One subsystem of KBase model GCF_000025925.1, a genome-scale metabolic model of Xylanibacter ruminicola 23: 21 reactions and 8 genes.
The model file names no subsystems; reactions are grouped by the subsystem or pathway that their identifiers have in BiGG, VMH, KEGG or MetaCyc, so a group may be only a fragment of its pathway.

reaction | equation | compartment | EC | gene rule | PMID
[Acyl-carrier-protein] acetyltransferase | CoA + H+ + hexadecanoyl-acp ⇌ Palmitoyl-CoA + ACP | cytosol | - | fabD [PRU_RS03440] | -
Malonyl-CoA:[acyl-carrier-protein] S-malonyltransferase | H+ + Malonyl-CoA + ACP ⇌ CoA + Malonyl-acyl-carrierprotein- | cytosol | 2.3.1.39, 2.3.1.85, 2.3.1.86 | fabD [PRU_RS03440] | -
butyryl-[acyl-carrier protein]:malonyl-[acyl-carrier-protein] C-acyltransferase (decarboxylating) | Butyryl-ACP + Malonyl-acyl-carrierprotein- → CO2 + 3-Oxohexanoyl-[acp] + ACP | cytosol | 2.3.1.179, 2.3.1.180, 2.3.1.41 | fabF [PRU_RS13150] and PRU_RS15075 | -
(3R)-3-Hydroxyhexanoyl-[acyl-carrier-protein]:NADP+ oxidoreductase | NADP + D-3-Hydroxyhexanoyl-[acp] ⇌ NADPH + 3-Oxohexanoyl-[acp] | cytosol | 1.1.1.100, 2.3.1.85, 2.3.1.86 | fabG [PRU_RS01485] | -
acetyl-CoA:[acyl-carrier-protein] S-acetyltransferase | Acetyl-CoA + ACP ⇌ CoA + Acetyl-ACP | cytosol | 2.3.1.179, 2.3.1.180, 2.3.1.38 | fabF [PRU_RS13150] and PRU_RS15075 | -
Acyl-[acyl-carrier-protein]:malonyl-[acyl-carrier-protein] C-acyltransferase (decarboxylating) | Malonyl-acyl-carrierprotein- + Acetyl-ACP → CO2 + Acetoacetyl-ACP + ACP | cytosol | 2.3.1.179, 2.3.1.180, 2.3.1.41 | fabF [PRU_RS13150] and PRU_RS15075 | -
(3R)-3-Hydroxybutanoyl-[acyl-carrier protein]:NADP+ oxidoreductase | NADP + (R)-3-Hydroxybutanoyl-[acyl-carrier protein] ⇌ NADPH + Acetoacetyl-ACP | cytosol | 1.1.1.100, 2.3.1.85, 2.3.1.86 | fabG [PRU_RS01485] | -
fatty-acyl-ACP synthase (n-C14:0ACP), mitochondrial | H2O + 2 NADP + CO2 + Myristoyl-ACP + ACP → 2 NADPH + 2 H+ + Dodecanoyl-ACP + Malonyl-acyl-carrierprotein- | cytosol | - | - | -
dodecanoyl-[acyl-carrier-protein]:malonyl-[acyl-carrier-protein] C-acyltransferase (decarboxylating) | Dodecanoyl-ACP + Malonyl-acyl-carrierprotein- → CO2 + 3-oxotetradecanoyl-acp + ACP | cytosol | 2.3.1.179, 2.3.1.180, 2.3.1.41 | fabF [PRU_RS13150] and PRU_RS15075 | -
(3R)-3-Hydroxytetradecanoyl-[acyl-carrier-protein]:NADP+ oxidoreductase | NADP + HMA ⇌ NADPH + 3-oxotetradecanoyl-acp | cytosol | 1.1.1.100, 2.3.1.85, 2.3.1.86 | fabG [PRU_RS01485] | -
hexanoyl-[acyl-carrier protein]:malonyl-[acyl-carrier-protein] C-acyltransferase (decarboxylating) | H+ + Hexanoyl-ACP + Malonyl-acyl-carrierprotein- → CO2 + 3-oxooctanoyl-acp + ACP | cytosol | 2.3.1.179, 2.3.1.180, 2.3.1.41 | fabF [PRU_RS13150] and PRU_RS15075 | -
(3R)-3-Hydroxyoctanoyl-[acyl-carrier-protein]:NADP+ oxidoreductase | NADP + (R)-3-Hydroxyoctanoyl-[acyl-carrier protein] ⇌ NADPH + H+ + 3-oxooctanoyl-acp | cytosol | 1.1.1.100, 2.3.1.85, 2.3.1.86 | fabG [PRU_RS01485] | -
Decanoyl-[acyl-carrier protein]:malonyl-[acyl-carrier-protein] C-acyltransferase (decarboxylating) | Decanoyl-ACP + Malonyl-acyl-carrierprotein- → CO2 + 3-oxododecanoyl-acp + ACP | cytosol | 2.3.1.179, 2.3.1.180, 2.3.1.41 | fabF [PRU_RS13150] and PRU_RS15075 | -
(3R)-3-Hydroxydodecanoyl-[acyl-carrier-protein]:NADP+ oxidoreductase | NADP + D-3-Hydroxydodecanoyl-[acp] ⇌ NADPH + 3-oxododecanoyl-acp | cytosol | 1.1.1.100, 2.3.1.85, 2.3.1.86 | fabG [PRU_RS01485] | -
Tetradecanoyl-[acyl-carrier protein]:malonyl-[acyl-carrier-protein] C-acyltransferase (decarboxylating) | Myristoyl-ACP + Malonyl-acyl-carrierprotein- → CO2 + 3-oxohexadecanoyl-acp + ACP | cytosol | 2.3.1.179, 2.3.1.180, 2.3.1.41 | fabF [PRU_RS13150] and PRU_RS15075 | -
(3R)-3-Hydroxypalmitoyl-[acyl-carrier-protein]:NADP+ oxidoreductase | NADP + R-3-hydroxypalmitoyl-acyl-carrierprotein- ⇌ NADPH + 3-oxohexadecanoyl-acp | cytosol | 1.1.1.100, 2.3.1.85, 2.3.1.86 | fabG [PRU_RS01485] | -
Octanoyl-[acyl-carrier protein]:malonyl-[acyl-carrier-protein] C-acyltransferase (decarboxylating) | Octanoyl-ACP + Malonyl-acyl-carrierprotein- → CO2 + 3-oxodecanoyl-acp + ACP | cytosol | 2.3.1.179, 2.3.1.180, 2.3.1.41 | fabF [PRU_RS13150] and PRU_RS15075 | -
(3R)-3-Hydroxydecanoyl-[acyl-carrier-protein]:NADP+ oxidoreductase | NADP + (R)-3-Hydroxydecanoyl-[acyl-carrier protein] ⇌ NADPH + H+ + 3-oxodecanoyl-acp | cytosol | 1.1.1.100, 2.3.1.85, 2.3.1.86 | fabG [PRU_RS01485] | -
fatty-acid--CoA ligase (hexadecenoate), peroxisomal | ATP + CoA + hexadecenoate → PPi + AMP + Hexadecenoyl-CoA | cytosol | - | PRU_RS06755 and PRU_RS12795 and PRU_RS06750 and PRU_RS02395 | -
Palmitate:CoA ligase (AMP-forming) | ATP + CoA + Palmitate → PPi + AMP + H+ + Palmitoyl-CoA | cytosol | 6.2.1.3 | PRU_RS06755 and PRU_RS12795 and PRU_RS06750 and PRU_RS02395 | -
Myristicoyl-CoA desaturase (n-C14:0CoA -> n-C14:1CoA) | 2 H2O + NADP + Tetradecenoyl-CoA → NADPH + O2 + 2 H+ + Myristoyl-CoA | cytosol | - | - | -

Genes: fabF, PRU_RS15075, fabD, fabG, PRU_RS06755, PRU_RS12795, PRU_RS06750, PRU_RS02395

Subsystem: Fatty acid biosynthesis